3,8-divinyl-chlorophyllide a biosynthesis III (aerobic, light independent) in Turicimonas muris
Subsystem of YL45 (AGStecher/OMM12-Resource), a genome-scale metabolic model of Turicimonas muris. It holds 4 reactions and 1 gene.

- 4 H+ + UroporphyrinogenIII => 4 CO2 + CoproporphyrinogenIII in the cytosol. Uroporphyrinogen-III carboxy-lyase (EC 4.1.1.37), encoded by QQQ95693_1. KEGG R03197; MetaNetX MNXR105140.
- 2 H+ + O2 + CoproporphyrinogenIII => 2 H2O + 2 CO2 + ProtoporphyrinogenIX in the cytosol. Coproporphyrinogen:oxygen oxidoreductase(decarboxylating) (EC 1.3.3.3), no gene assigned. KEGG R03220; MetaNetX MNXR96880.
- 2 H+ + 2 O2 + CoproporphyrinogenIII => 2 CO2 + 2 H2O2 + ProtoporphyrinogenIX in the cytosol. coproporphyrinogen oxidase (EC 1.3.3.3), no gene assigned.
- 4 H+ + UroporphyrinogenI => 4 CO2 + CoproporphyrinogenI in the cytosol. Uroporphyrinogen I carboxy-lyase (EC 4.1.1.37), encoded by QQQ95693_1. KEGG R04972; MetaNetX MNXR105141.